Vitamin B12 metabolism in Helicobacter pylori v225d
Subsystem of AGORA2 Helicobacter pylori v225d, a genome-scale metabolic model of Helicobacter pylori v225d, version 2.01. It holds 10 reactions and 1 gene.
Reactions are grouped by the subsystem they have in other AGORA2 strains.

1. Cobinamide adenyltransferase (CBIAT), EC 2.5.1.17
   ATP + Cobinamide + H+ <-> Adenosyl cobinamide + triphosphate(5-)  (cytoplasm)
   MetaNetX MNXR81868

2. Adenosyl cobinamide kinase (ADOCBIK), EC 2.7.1.156
   Adenosyl cobinamide + ATP -> Adenosyl cobinamide phosphate + ADP + H+  (cytoplasm)
   MetaNetX MNXR81559

3. Adenosyl cobinamide phosphate guanyltransferase (ACBIPGT), EC 2.7.1.156
   Adenosyl cobinamide phosphate + GTP + H+ -> Adenosine-GDP-cobinamide + Diphosphate  (cytoplasm)
   MetaNetX MNXR356

4. Adenosylcobalamin 5-phosphate synthase (ADOCBLS), EC 3.1.3.73
   Adenosine-GDP-cobinamide + N1-(alpha-D-ribosyl)-5,6-dimethylbenzimidazole -> Adenosylcobalamin + GMP + H+  (cytoplasm)
   MetaNetX MNXR81563

5. Oxygen Independent coproporphyrinogen-III oxidase (CPPPGO2), EC 1.3.99.22
   2 S-Adenosyl-L-methionine + Coproporphyrinogen III -> 2 CO2 + 2 5-Deoxyadenosine + 2 L-methionine + Protoporphyrinogen IX  (cytoplasm)
   Genes: HPV225_RS03170
   MetaNetX MNXR1273

6. protoporphyrinogen oxidase (anaerobic) (PPPGO3), EC 1.3.3.4
   3 Fumarate + Protoporphyrinogen IX -> Protoporphyrin + 3 Succinate  (cytoplasm)
   MetaNetX MNXR69778

7. alpha-ribazole 5-phosphate phosphatase (RZ5PP), EC 3.1.3.-
   N1-(5-Phospho-alpha-D-ribosyl)-5,6-dimethylbenzimidazole + H2O -> phosphate + N1-(alpha-D-ribosyl)-5,6-dimethylbenzimidazole  (cytoplasm)
   MetaNetX MNXR4671

8. uroporphyrinogen methyltransferase (UPP3MT), EC 2.1.1.107
   2 S-Adenosyl-L-methionine + Uroporphyrinogen III -> 2 S-Adenosyl-L-homocysteine + dihydrosirohydrochlorin + H+  (cytoplasm)
   MetaNetX MNXR5286

9. sirohydrochlorin dehydrogenase (NAD) (SHCHD2), EC 1.3.1.76, 2.1.1.107
   dihydrosirohydrochlorin + NAD+ -> H+ + NADH + sirohydrochlorin  (cytoplasm)
   MetaNetX MNXR69898

10. sirohydrochlorin ferrochelatase (SHCHF), EC 2.1.1.107, 1.3.1.76, 4.99.1.4
   Fe2+ + sirohydrochlorin -> 3 H+ + Siroheme  (cytoplasm)
   MetaNetX MNXR69900